One subsystem of akk_GCF_018847155.1 (Zhangjyfree/fast-mic-manuscript), a genome-scale metabolic model of an organism or community that the file does not name: 10 reactions and 2 genes.

1. (2E,6E)-farnesyl-diphosphate:isopentenyl-diphosphate cistransferase (adding 8 isopentenyl units), EC 2.5.1.31
   7 Isopentenyldiphosphate + trans,trans,cis-Geranylgeranyl diphosphate => 7 PPi + 7 H+ + Bactoprenyl diphosphate  (cytosol)
   Genes: NZ_CP072024_1_523

2. Undecaprenyl-diphosphate phosphohydrolase, EC 3.6.1.27
   H2O + Bactoprenyl diphosphate => Phosphate + 2 H+ + Undecaprenylphosphate  (cytosol)
   Genes: NZ_CP072024_1_2067

3. Undecaprenyl diphosphate synthase, EC 2.5.1.31
   8 Isopentenyldiphosphate + Farnesyldiphosphate => 8 PPi + 8 H+ + Bactoprenyl diphosphate  (cytosol)
   Genes: NZ_CP072024_1_523
   KEGG R06447; MetaNetX MNXR110252

4. trans,trans,cis-geranylgeranyl-diphosphate:isopentenyl-diphosphate, EC 2.5.1.31
   H+ + Isopentenyldiphosphate + trans,trans,cis-Geranylgeranyl diphosphate => PPi + ditrans,dicis-Pentaprenyl diphosphate  (cytosol)
   Genes: NZ_CP072024_1_523

5. ditrans,dicis-pentaprenyl-diphosphate:isopentenyl-diphosphate, EC 2.5.1.31
   Isopentenyldiphosphate + ditrans,dicis-Pentaprenyl diphosphate => PPi + H+ + ditrans,tricis-Hexaprenyl diphosphate  (cytosol)
   Genes: NZ_CP072024_1_523

6. ditrans,tricis-hexaprenyl-diphosphate:isopentenyl-diphosphate, EC 2.5.1.31
   Isopentenyldiphosphate + ditrans,tricis-Hexaprenyl diphosphate => PPi + H+ + ditrans,tetracis-Heptaprenyl diphosphate  (cytosol)
   Genes: NZ_CP072024_1_523

7. ditrans,tetracis-heptaprenyl-diphosphate:isopentenyl-diphosphate, EC 2.5.1.31
   Isopentenyldiphosphate + ditrans,tetracis-Heptaprenyl diphosphate => PPi + H+ + ditrans,pentacis-Octaprenyl diphosphate  (cytosol)
   Genes: NZ_CP072024_1_523

8. ditrans,pentacis-octaprenyl-diphosphate:isopentenyl-diphosphate, EC 2.5.1.31
   Isopentenyldiphosphate + ditrans,pentacis-Octaprenyl diphosphate => PPi + H+ + ditrans,hexacis-Nonaprenyl diphosphate  (cytosol)
   Genes: NZ_CP072024_1_523

9. ditrans,hexacis-nonaprenyl-diphosphate:isopentenyl-diphosphate, EC 2.5.1.31
   Isopentenyldiphosphate + ditrans,hexacis-Nonaprenyl diphosphate => PPi + 3 H+ + all trans Decaprenyl diphosphate  (cytosol)
   Genes: NZ_CP072024_1_523

10. Di-trans-poly-cis-decaprenylcistransferase, EC 2.5.1.31
   Isopentenyldiphosphate + all trans Decaprenyl diphosphate => PPi + H+ + Bactoprenyl diphosphate  (cytosol)
   Genes: NZ_CP072024_1_523

Genes: NZ_CP072024_1_2067, NZ_CP072024_1_523

Subsystem: di-trans,poly-cis-undecaprenyl phosphate biosynthesis